A KEGG organism pathway
Organism: Leclercia sp. W6 (Prokaryotes > Bacteria > Enterobacteria > Leclercia)
Genes are placed on KEGG's reference pathway by orthology. The organism may not use every step.

[Reaction sequence 1]
1. L-Glutamate => gamma-L-Glutamyl-L-cysteine. ATP + L-Glutamate + L-Cysteine <=> ADP + Orthophosphate + gamma-L-Glutamyl-L-cysteine (R00894, EC 6.3.2.2). Catalysed by glutamate---cysteine ligase: gshA (DVA43_23545); glutamate---cysteine ligase / carboxylate-amine ligase: DVA43_12185.
2. gamma-L-Glutamyl-L-cysteine => Glutathione. ATP + gamma-L-Glutamyl-L-cysteine + Glycine <=> ADP + Orthophosphate + Glutathione (R00497, EC 6.3.2.3). Catalysed by glutathione synthase: DVA43_22450.

[Further reactions]
  5-Oxoproline => L-Glutamate. ATP + 5-Oxoproline + 2 H2O <=> ADP + Orthophosphate + L-Glutamate (R00251, EC 3.5.2.9). Catalysed by 5-oxoprolinase (ATP-hydrolysing) subunit A: DVA43_11370; 5-oxoprolinase (ATP-hydrolysing) subunit B: DVA43_11380; 5-oxoprolinase (ATP-hydrolysing) subunit C: DVA43_11375.
  NADPH + Glutathione disulfide => NADP+ + Glutathione. 2 Glutathione + NADP+ <=> Glutathione disulfide + NADPH + H+ (R00115, EC 1.8.1.7). Catalysed by glutathione reductase (NADPH): DVA43_19295.
  Glutathione => Glutathione disulfide. Hydrogen peroxide + 2 Glutathione <=> Glutathione disulfide + 2 H2O (R00274, EC 1.11.1.9). Catalysed by glutathione peroxidase: DVA43_05580, DVA43_08170.
  Glutathione => Cys-Gly + L-Glutamate. Glutathione + H2O <=> Cys-Gly + L-Glutamate (R00494, EC 3.4.19.13). Catalysed by gamma-glutamyltranspeptidase / glutathione hydrolase: DVA43_19555.
  Cys-Gly => Glycine + L-Cysteine. Cys-Gly + H2O <=> L-Cysteine + Glycine (R00899, EC 3.4.11.1, 3.4.11.2, 3.4.11.23, 3.4.13.-). Catalysed by leucyl aminopeptidase: DVA43_20625; aminopeptidase N: DVA43_09950; dipeptidase D: DVA43_13325; PepB aminopeptidase: DVA43_00525.
  Glutathione + L-Amino acid => (5-L-Glutamyl)-L-amino acid + Cys-Gly. Glutathione + L-Amino acid <=> Cys-Gly + (5-L-Glutamyl)-L-amino acid (R01262, EC 2.3.2.2). Catalysed by gamma-glutamyltranspeptidase / glutathione hydrolase: DVA43_19555.
  RX + Glutathione => R-S-Glutathione. RX + Glutathione <=> Halide + R-S-Glutathione (R03522, EC 2.5.1.18). Catalysed by glutathione S-transferase: DVA43_01635, DVA43_07380, DVA43_07695, DVA43_10620, DVA43_16210.
  R-S-Glutathione => R-S-Cysteinylglycine + L-Glutamate. R-S-Glutathione + H2O <=> R-S-Cysteinylglycine + L-Glutamate (R03916, EC 2.3.2.2). Catalysed by gamma-glutamyltranspeptidase / glutathione hydrolase: DVA43_19555.
  R-S-Cysteinylglycine => S-Substituted L-cysteine + Glycine. R-S-Cysteinylglycine + H2O <=> S-Substituted L-cysteine + Glycine (R04951, EC 3.4.11.1, 3.4.11.2, 3.4.11.23, 3.4.13.-). Catalysed by leucyl aminopeptidase: DVA43_20625; aminopeptidase N: DVA43_09950; dipeptidase D: DVA43_13325; PepB aminopeptidase: DVA43_00525.
  Glutathione <=> Cys-Gly + 5-Oxoproline (R11861, EC 4.3.2.7). Catalysed by glutathione-specific gamma-glutamylcyclotransferase: DVA43_04440.
  NADP+ => NADPH. Isocitrate + NADP+ <=> 2-Oxoglutarate + CO2 + NADPH + H+ (R00267, EC 1.1.1.42). Catalysed by isocitrate dehydrogenase: DVA43_08585, DVA43_08860.
  NADP+ => NADPH. 6-Phospho-D-gluconate + NADP+ <=> D-Ribulose 5-phosphate + CO2 + NADPH + H+ (R01528, EC 1.1.1.44). Catalysed by 6-phosphogluconate dehydrogenase: DVA43_02855.
  NADP+ => NADPH. beta-D-Glucose 6-phosphate + NADP+ <=> D-Glucono-1,5-lactone 6-phosphate + NADPH + H+ (R02736, EC 1.1.1.363, 1.1.1.49). Catalysed by glucose-6-phosphate 1-dehydrogenase: zwf (DVA43_03710).
  L-Ornithine => Putrescine. L-Ornithine <=> Putrescine + CO2 (R00670, EC 4.1.1.17). Catalysed by ornithine decarboxylase: DVA43_22345.
  Putrescine => Spermidine. S-Adenosylmethioninamine + Putrescine <=> 5'-Methylthioadenosine + Spermidine (R01920, EC 2.5.1.16). Catalysed by spermidine synthase: DVA43_13880.
  Cadaverine => Aminopropylcadaverine. S-Adenosylmethioninamine + Cadaverine <=> 5'-Methylthioadenosine + Aminopropylcadaverine (R08359, EC 2.5.1.16). Catalysed by spermidine synthase: DVA43_13880.

This pathway is Glutathione metabolism - Leclercia sp. W6.
KEGG pathway ley00480
Class: Metabolism > Metabolism of other amino acids

[Modules complete in this genome]
  Glutathione biosynthesis, glutamate => glutathione (M00118)
